One subsystem of AGORA2 Escherichia coli O103H25 str CVM9340, a genome-scale metabolic model of Escherichia coli O103H25 str CVM9340, version 2.01: 31 reactions and 34 genes.

1. Glucosyltransferase IV, reversible, EC 2.4.1.-
   phosphate + Sucrose <-> D-Fructose + D-Glucose 1-phosphate  (cytosol)
   Genes: WP_000810512.1

2. 3-deoxy-D-manno-octulosonic-acid 8-phosphate synthease, reversible, EC 2.5.1.55
   D-Arabinose 5-phosphate + H2O + Phosphoenolpyruvate <-> 3-Deoxy-D-manno-octulosonate 8-phosphate + phosphate  (cytosol)
   Genes: BD78_RS00790

3. 3-deoxy-manno-octulosonate-8-phosphatase, EC 3.1.3.45
   H2O + 3-Deoxy-D-manno-octulosonate 8-phosphate -> 3-Deoxy-D-manno-2-octulosonate + phosphate  (cytosol)
   Genes: BD78_RS03215

4. 3-deoxy-manno-octulosonate cytidylyltransferase, EC 2.7.7.38
   CTP + 3-Deoxy-D-manno-2-octulosonate -> CMP-3-deoxy-D-manno-octulosonate + Diphosphate  (cytosol)
   Genes: (WP_000011590.1 or BD78_RS11920) or (BD78_RS10770 or BD78_RS05105 or WP_000922446.1)

5. 3-deoxy-D-manno-octulosonic acid transferase, EC 2.4.99.13
   CMP-3-deoxy-D-manno-octulosonate + KDO-lipid IV(A) <-> CMP + H+ + KDO(2)-lipid IV(A)  (cytosol)

6. Endotoxin Synthesis (lauroyl transferase), EC 2.3.1.-
   Dodecanoyl-ACP (n-C12:0ACP) + KDO(2)-lipid IV(A) -> acyl carrier protein + KDO(2)-lipid IV(A) with laurate  (cytosol)
   Genes: BD78_RS15265 or BD78_RS09990 or BD78_RS22620 or BD78_RS09440

7. Endotoxin Synthesis (myristoyl transferase), EC 2.3.1.-
   KDO(2)-lipid IV(A) with laurate + Myristoyl-ACP (n-C14:0ACP) -> acyl carrier protein + KDO(2)-lipid (A)  (cytosol)
   Genes: WP_000448387.1

8. heptosyltransferase I (LPS core synthesis), EC 2.4.1.-
   ADP-L-glycero-D-manno-heptose + KDO(2)-lipid (A) -> ADP + H+ + heptosyl-kdo2-lipidA  (cytosol)
   Genes: BD78_RS02015

9. heptosyltransferase II (LPS core synthesis), EC 2.4.1.-
   ADP-L-glycero-D-manno-heptose + heptosyl-kdo2-lipidA -> ADP + H+ + heptosyl-heptosyl-kdo2-lipidA  (cytosol)
   Genes: BD78_RS02020

10. LPS heptose kinase I (LPS core synthesis), EC 2.7.1.166
   ATP + heptosyl-heptosyl-kdo2-lipidA -> ADP + H+ + phospho-heptosyl-heptosyl-kdo2-lipidA  (cytosol)
   Genes: BD78_RS01985

11. heptosyltransferase III (LPS core synthesis), EC 2.4.1.-
   ADP-L-glycero-D-manno-heptose + phospho-heptosyl-heptosyl-kdo2-lipidA -> ADP + H+ + heptosyl-phospho-heptosyl-heptosyl-kdo2-lipidA  (cytosol)
   Genes: BD78_RS01975

12. LPS heptose kinase II (LPS core synthesis), EC 2.7.1.167
   ATP + heptosyl-phospho-heptosyl-heptosyl-kdo2-lipidA -> ADP + H+ + phospho-heptosyl-phospho-heptosyl-heptosyl-kdo2-lipidA  (cytosol)
   Genes: BD78_RS01995

13. 3-deoxy-D-manno-octulosonic acid transferase III (LPS core biosynthesis), EC 2.4.99.12
   CMP-3-deoxy-D-manno-octulosonate + phospho-heptosyl-phospho-heptosyl-heptosyl-kdo2-lipidA -> CMP + H+ + kdo-phospho-heptosyl-phospho-heptosyl-heptosyl-kdo2-lipidA  (cytosol)

14. rhamnosyltransferase I (LPS core biosynthesis), EC 2.4.1.-
   dTDP-L-rhamnose + kdo-phospho-heptosyl-phospho-heptosyl-heptosyl-kdo2-lipidA -> dTDP + H+ + inner core oligosaccharide lipid A (E coli)  (cytosol)

15. glucosyltransferase I (LPS core synthesis), EC 2.4.1.-
   inner core oligosaccharide lipid A (E coli) + UDPglucose -> glucosyl-inner core oligosaccharide lipid A + H+ + UDP  (cytosol)
   Genes: BD78_RS01980

16. galactosyltransferase I (LPS core synthesis), EC 2.4.1.-
   glucosyl-inner core oligosaccharide lipid A + UDPglucose -> galactosyl-glucosyl-inner core oligosaccharide lipid A + H+ + UDP  (cytosol)

17. glucosyltransferase II (LPS core synthesis), EC 2.4.1.-
   galactosyl-glucosyl-inner core oligosaccharide lipid A + UDPglucose -> glucosyl-galactosyl-glucosyl-inner core oligosaccharide lipid A + H+ + UDP  (cytosol)
   Genes: BD78_RS01990

18. glucosyltransferase III (LPS core synthesis), EC 2.4.1.-
   glucosyl-galactosyl-glucosyl-inner core oligosaccharide lipid A + UDPglucose -> glucosyl-glucosyl-galactosyl-glucosyl-inner core oligosaccharide lipid A + H+ + UDP  (cytosol)

19. heptosyltransferase IV (LPS core synthesis), EC 2.4.1.56
   ADP-L-glycero-D-manno-heptose + glucosyl-glucosyl-galactosyl-glucosyl-inner core oligosaccharide lipid A -> ADP + core oligosaccharide lipid A + H+  (cytosol)
   Genes: BD78_RS02005

20. 3-deoxy-D-manno-octulosonic acid transferase, EC 2.4.99.12
   CMP-3-deoxy-D-manno-octulosonate + 2,3,23-Tetrakis(beta-hydroxymyristoyl)-D-glucosaminyl-1,6-beta-D-glucosamine 1,4-bisphosphate -> CMP + H+ + KDO-lipid IV(A)  (cytosol)

21. sedoheptulose 7-phosphate isomerase (reversible), EC 5.3.1.-
   Sedoheptulose 7-phosphate <-> D-Glycero-D-manno-heptose 7-phosphate  (cytosol)

22. D-glycero-D-manno-heptose 7-phosphate kinase, EC 2.7.1.167, 2.7.7.70
   ATP + D-Glycero-D-manno-heptose 7-phosphate -> ADP + D-Glycero-D-manno-heptose 1,7-bisphosphate + H+  (cytosol)

23. D-glycero-D-manno-heptose 1,7-bisphosphate phosphatase, EC 3.1.3.82, 3.1.3.83
   D-Glycero-D-manno-heptose 1,7-bisphosphate + H2O -> D-Glycero-D-manno-heptose 1-phosphate + phosphate  (cytosol)
   Genes: BD78_RS00260 or WP_001307855.1

24. D-glycero-D-manno-hepose 1-phosphate adenyltransferase, EC 2.7.1.167, 2.7.7.70
   ATP + D-Glycero-D-manno-heptose 1-phosphate + H+ -> ADP-D-glycero-D-manno-heptose + Diphosphate  (cytosol)

25. ADP-D-glycero-D-manno-heptose epimerase, EC 5.1.3.20
   ADP-D-glycero-D-manno-heptose -> ADP-L-glycero-D-manno-heptose  (cytosol)
   Genes: BD78_RS02025 or WP_001397617.1

26. dTDP-4-dehydrorhamnose reductase, reversible, EC 1.1.1.133
   dTDP-4-dehydro-6-deoxy-L-mannose(2-) + H+ + NADPH <-> dTDP-L-rhamnose + NADP+  (cytosol)

27. UDP-3-O-acetylglucosamine deacetylase, EC 3.5.1.108
   H2O + UDP-3-O-(3-hydroxytetradecanoyl)-N-acetylglucosamine -> Acetate + UDP-3-O-(3-hydroxytetradecanoyl)-D-glucosamine  (cytosol)
   Genes: WP_000595482.1 or BD78_RS12905

28. UDP-3-O-(3-hydroxymyristoyl)glucosamine acyltransferase, EC 2.3.1.191
   (R)-3-Hydroxytetradecanoyl-[acyl-carrier protein] + UDP-3-O-(3-hydroxytetradecanoyl)-D-glucosamine -> acyl carrier protein + H+ + UDP-2,3-bis(3-hydroxytetradecanoyl)glucosamine  (cytosol)
   Genes: BD78_RS10790 or BD78_RS09410

29. Lipid A disaccaride synthase, EC 2.4.1.182
   2,3-Bis(3-hydroxytetradecanoyl)-beta-D-glucosaminyl 1-phosphate + UDP-2,3-bis(3-hydroxytetradecanoyl)glucosamine -> H+ + Lipid A Disaccharide + UDP  (cytosol)
   Genes: WP_000139659.1 or BD78_RS10805

30. Tetraacyldisaccharide 4kinase, EC 2.7.1.130
   ATP + Lipid A Disaccharide -> ADP + H+ + 2,3,23-Tetrakis(beta-hydroxymyristoyl)-D-glucosaminyl-1,6-beta-D-glucosamine 1,4-bisphosphate  (cytosol)
   Genes: WP_000570540.1 or BD78_RS11935

31. UDP-sugar hydrolase, EC 3.6.1.45
   H2O + UDP-2,3-bis(3-hydroxytetradecanoyl)glucosamine -> 2 H+ + 2,3-Bis(3-hydroxytetradecanoyl)-beta-D-glucosaminyl 1-phosphate + UMP  (cytosol)
   Genes: BD78_RS07950

Subsystem: Lipopolysaccharide biosynthesis